C4GEM_v3 (hageman/DigiGEM): Carbon fixation
Organism: an organism or community that the file does not name
44 reactions.

reaction | equation | compartment | EC | gene rule | PMID
malate oxidoreductase, putative | (S)-Malate + NAD+ => CO2 + NADH + Pyruvate | cytosol | - | - | -
alanine aminotransferase, putative | 2-Oxoglutarate + L-Alanine <=> L-Glutamate + Pyruvate | cytosol | 2.6.1.2 | - | -
aspartate aminotransferase, cytoplasmic isozyme 2 / transaminase A (ASP4) | 2-Oxoglutarate + L-Aspartate <=> L-Glutamate + Oxaloacetate | cytosol | 2.6.1.1 | - | -
phosphoenolpyruvate carboxykinase [ATP], putative / PEP carboxykinase, putative / PEPCK, putative | ATP + Oxaloacetate => ADP + CO2 + Phosphoenolpyruvate | cytosol | 4.1.1.49 | - | -
pyruvate kinase, putative | ADP + Phosphoenolpyruvate => ATP + Pyruvate | cytosol | 2.7.1.40 | - | -
phosphoenolpyruvate carboxylase, putative / PEP carboxylase, putative (PPC1) | Orthophosphate + Oxaloacetate <=> CO2 + H2O + Phosphoenolpyruvate | cytosol | 4.1.1.31 | - | -
pyruvate kinase, putative | NDP + Phosphoenolpyruvate => Nucleoside triphosphate + Pyruvate | cytosol | 2.7.1.40 | - | -
malate dehydrogenase, cytosolic, putative | (S)-Malate + NAD+ <=> H+ + NADH + Oxaloacetate | cytosol | 1.1.1.37 | - | -
malate oxidoreductase, putative | (S)-Malate + NADP+ => CO2 + NADPH + Pyruvate | plastid | 1.1.1.39 | - | -
pyruvate phosphate dikinase family protein | ATP + Orthophosphate + Pyruvate => AMP + Phosphoenolpyruvate + Pyrophosphate | plastid | 2.7.9.1 | - | -
pyruvate kinase, putative | ADP + Phosphoenolpyruvate => ATP + Pyruvate | plastid | 2.7.1.40 | - | -
alanine aminotransferase, putative | 2-Oxoglutarate + L-Alanine <=> L-Glutamate + Pyruvate | plastid | 2.6.1.2 | - | -
aspartate aminotransferase, chloroplast (transaminase A/Asp3) | 2-Oxoglutarate + L-Aspartate <=> L-Glutamate + Oxaloacetate | plastid | 2.6.1.1 | - | -
malate dehydrogenase [NAD], chloroplast (MDH) | (S)-Malate + NAD+ <=> H+ + NADH + Oxaloacetate | plastid | 1.1.1.37 | - | -
malate dehydrogenase [NADP], chloroplast, putative | (S)-Malate + NADP+ <=> H+ + NADPH + Oxaloacetate | plastid | - | - | -
malate dehydrogenase [NAD], mitochondrial | (S)-Malate + NAD+ <=> H+ + NADH + Oxaloacetate | mitochondrion | 1.1.1.37 | - | -
malate dehydrogenase [NADP], chloroplast, putative | (S)-Malate + NADP+ <=> H+ + NADPH + Oxaloacetate | mitochondrion | - | - | -
aspartate aminotransferase, mitochondrial / transaminase A (ASP1) | 2-Oxoglutarate + L-Aspartate <=> L-Glutamate + Oxaloacetate | mitochondrion | 2.6.1.1 | - | -
malate dehydrogenase, glyoxysomal, putative | (S)-Malate + NAD+ <=> H+ + NADH + Oxaloacetate | peroxisome | 1.1.1.37 | - | -
fructose-1,6-bisphosphatase, putative / D-fructose-1,6-bisphosphate 1-phosphohydrolase, putative / FBPase, putative | D-Fructose 1,6-bisphosphate + H2O => D-Fructose 6-phosphate + Orthophosphate | cytosol | 3.1.3.11 | - | -
fructose-bisphosphate aldolase, putative | beta-D-Fructose 1,6-bisphosphate <=> (2R)-2-Hydroxy-3-(phosphonooxy)-propanal + Glycerone phosphate | cytosol | 4.1.2.13 | - | -
triosephosphate isomerase, chloroplast, putative | (2R)-2-Hydroxy-3-(phosphonooxy)-propanal <=> Glycerone phosphate | cytosol | 5.3.1.1 | - | -
fructose-bisphosphate aldolase, putative | D-Erythrose 4-phosphate + Glycerone phosphate => Sedoheptulose 1,7-bisphosphate | cytosol | 4.1.2.13 | - | -
sedoheptulose-1,7-bisphosphatase, chloroplast / sedoheptulose-bisphosphatase | H2O + Sedoheptulose 1,7-bisphosphate => Orthophosphate + Sedoheptulose 7-phosphate | cytosol | 3.1.3.11 | - | -
glyceraldehyde 3-phosphate dehydrogenase, chloroplast, putative / NADP-dependent glyceraldehydephosphate dehydrogenase, putative | (2R)-2-Hydroxy-3-(phosphonooxy)-propanal + NAD+ + Orthophosphate <=> 3-Phospho-D-glyceroyl phosphate + H+ + NADH | cytosol | 1.2.1.13 | - | -
phosphoglycerate kinase, putative | 3-Phospho-D-glycerate + ATP <=> 3-Phospho-D-glyceroyl phosphate + ADP | cytosol | 2.7.2.3 | - | -
transketolase, putative | (2R)-2-Hydroxy-3-(phosphonooxy)-propanal + D-Sedoheptulose 7-phosphate <=> D-Ribose 5-phosphate + D-Xylulose 5-phosphate | cytosol | 2.2.1.1 | - | -
ribose 5-phosphate isomerase-related | D-Ribose 5-phosphate <=> D-Ribulose 5-phosphate | cytosol | 5.3.1.6 | - | -
phosphoribulokinase (PRK) / phosphopentokinase | ATP + D-Ribulose 5-phosphate => ADP + D-Ribulose 1,5-bisphosphate | cytosol | 2.7.1.19 | - | -
ribulose-phosphate 3-epimerase, cytosolic, putative / pentose-5-phosphate 3-epimerase, putative | D-Ribulose 5-phosphate <=> D-Xylulose 5-phosphate | cytosol | 5.1.3.1 | - | -
fructose-bisphosphate aldolase, putative | beta-D-Fructose 1,6-bisphosphate <=> (2R)-2-Hydroxy-3-(phosphonooxy)-propanal + Glycerone phosphate | plastid | 4.1.2.13 | - | -
triosephosphate isomerase, chloroplast, putative | (2R)-2-Hydroxy-3-(phosphonooxy)-propanal <=> Glycerone phosphate | plastid | 5.3.1.1 | - | -
fructose-bisphosphate aldolase, putative | (2R)-2-Hydroxy-3-(phosphonooxy)-propanal + Glycerone phosphate => D-Fructose 1,6-bisphosphate | plastid | 4.1.2.13 | - | -
fructose-1,6-bisphosphatase, putative / D-fructose-1,6-bisphosphate 1-phosphohydrolase, putative / FBPase, putative | D-Fructose 1,6-bisphosphate + H2O => D-Fructose 6-phosphate + Orthophosphate | plastid | 3.1.3.11 | - | -
fructose-bisphosphate aldolase, putative | D-Erythrose 4-phosphate + Glycerone phosphate => Sedoheptulose 1,7-bisphosphate | plastid | 4.1.2.13 | - | -
sedoheptulose-1,7-bisphosphatase, chloroplast / sedoheptulose-bisphosphatase | H2O + Sedoheptulose 1,7-bisphosphate => Orthophosphate + Sedoheptulose 7-phosphate | plastid | 3.1.3.11 | - | -
glyceraldehyde 3-phosphate dehydrogenase A, chloroplast (GAPA) / NADP-dependent glyceraldehydephosphate dehydrogenase subunit A | (2R)-2-Hydroxy-3-(phosphonooxy)-propanal + NAD+ + Orthophosphate <=> 3-Phospho-D-glyceroyl phosphate + H+ + NADH | plastid | 1.2.1.12 | - | -
glyceraldehyde 3-phosphate dehydrogenase, chloroplast, putative / NADP-dependent glyceraldehydephosphate dehydrogenase, putative | (2R)-2-Hydroxy-3-(phosphonooxy)-propanal + NADP+ + Orthophosphate <=> 3-Phospho-D-glyceroyl phosphate + H+ + NADPH | plastid | - | - | -
phosphoglycerate kinase, putative | 3-Phospho-D-glycerate + ATP <=> 3-Phospho-D-glyceroyl phosphate + ADP | plastid | 2.7.2.3 | - | -
transketolase, putative | (2R)-2-Hydroxy-3-(phosphonooxy)-propanal + D-Sedoheptulose 7-phosphate <=> D-Ribose 5-phosphate + D-Xylulose 5-phosphate | plastid | 2.2.1.1 | - | -
ribose 5-phosphate isomerase-related | D-Ribose 5-phosphate <=> D-Ribulose 5-phosphate | plastid | 5.3.1.6 | - | -
phosphoribulokinase (PRK) / phosphopentokinase | ATP + D-Ribulose 5-phosphate => ADP + D-Ribulose 1,5-bisphosphate | plastid | 2.7.1.19 | - | -
ribulose bisphosphate carboxylase small chain 1A / RuBisCO small subunit 1A (RBCS-1A) (ATS1A) | CO2 + D-Ribulose 1,5-bisphosphate + H2O => 2 3-Phospho-D-glycerate | plastid | 4.1.1.39 | - | -
ribulose-phosphate 3-epimerase, cytosolic, putative / pentose-5-phosphate 3-epimerase, putative | D-Ribulose 5-phosphate <=> D-Xylulose 5-phosphate | plastid | 5.1.3.1 | - | -